A KEGG organism pathway
Organism: Labrenzia sp. PHM005 (Prokaryotes > Bacteria > Alphaproteobacteria > Labrenzia)
The steps and any description are KEGG's general ones. This genome's genes are matched to them by orthology.

[Reaction sequence 1]
Step 1: D-Glucose 1-phosphate => dTDP-glucose. dTTP + D-Glucose 1-phosphate <=> Diphosphate + dTDP-glucose (R02328, EC 2.7.7.24). Catalysed by glucose-1-phosphate thymidylyltransferase: rfbA (FJ695_03115).
Step 2: dTDP-glucose => dTDP-4-oxo-6-deoxy-D-glucose. dTDP-glucose <=> dTDP-4-oxo-6-deoxy-D-glucose + H2O (R06513, EC 4.2.1.46). Catalysed by dTDP-glucose 4,6-dehydratase: rfbB (FJ695_03110).
Step 3: dTDP-4-oxo-6-deoxy-D-glucose <=> dTDP-4-dehydro-beta-L-rhamnose (R06514, EC 5.1.3.13). Catalysed by dTDP-4-dehydrorhamnose 3,5-epimerase: rfbC (FJ695_03125).
Step 4: dTDP-4-dehydro-beta-L-rhamnose => dTDP-L-rhamnose. dTDP-L-rhamnose + NADP+ <=> dTDP-4-dehydro-beta-L-rhamnose + NADPH + H+ (R02777, EC 1.1.1.133). Catalysed by dTDP-4-dehydrorhamnose reductase: rfbD (FJ695_03120).

[Reaction sequence 2]
Step 1: UDP-N-acetyl-alpha-D-glucosamine <=> UDP-N-acetyl-D-mannosamine (R00420, EC 5.1.3.14). Catalysed by UDP-N-acetylglucosamine 2-epimerase (non-hydrolysing): FJ695_12965.
Step 2: UDP-N-acetyl-D-mannosamine => UDP-N-acetyl-D-mannosaminouronate. UDP-N-acetyl-D-mannosamine + 2 NAD+ + H2O <=> UDP-N-acetyl-D-mannosaminouronate + 2 NADH + 2 H+ (R03317, EC 1.1.1.336). Catalysed by UDP-N-acetyl-D-mannosaminuronic acid dehydrogenase: wecC (FJ695_12970).

[Reaction sequence 3 (genes listed for only part of it)]
Step 1: UDP-N-acetyl-alpha-D-glucosamine => UDP-N-acetyl-2-amino-2-deoxy-D-glucuronate. UDP-N-acetyl-alpha-D-glucosamine + 2 NAD+ + H2O <=> UDP-N-acetyl-2-amino-2-deoxy-D-glucuronate + 2 NADH + 2 H+ (R00421, EC 1.1.1.136). Catalysed by UDP-N-acetyl-D-glucosamine/UDP-N-acetyl-D-galactosamine dehydrogenase: tviB (FJ695_03220).
Step 2: UDP-N-acetyl-2-amino-2-deoxy-D-glucuronate <=> UDP-N-acetyl-D-galactosaminuronic acid. Reaction R08706. No gene is listed for this step.
Step 3: From the substrate of step 1: UDP-N-acetyl-alpha-D-glucosamine => UDP-N-acetyl-D-galactosamine. Reaction R00418. No gene is listed for this step.
Step 4: UDP-N-acetyl-D-galactosamine => UDP-N-acetyl-D-galactosaminuronic acid. UDP-N-acetyl-D-galactosamine + 2 NAD+ + H2O <=> UDP-N-acetyl-D-galactosaminuronic acid + 2 NADH + 2 H+ (R06894, EC 1.1.1.-). Catalysed by UDP-N-acetyl-D-glucosamine/UDP-N-acetyl-D-galactosamine dehydrogenase: tviB.

[Further reactions]
* UDP-glucose => UDP-glucuronate. UDP-glucose + H2O + 2 NAD+ <=> UDP-glucuronate + 2 NADH + 2 H+ (R00286, EC 1.1.1.22). Catalysed by UDPglucose 6-dehydrogenase: FJ695_24525.
* CDP-3,6-dideoxy-D-glucose <=> CDP-3,6-dideoxy-D-mannose (R04266, EC 5.1.3.10). Catalysed by CDP-paratose 2-epimerase: FJ695_11020.
* GDP-mannose => GDP-4-dehydro-6-deoxy-D-mannose. GDP-mannose <=> GDP-4-dehydro-6-deoxy-D-mannose + H2O (R00888, EC 4.2.1.47). Catalysed by GDPmannose 4,6-dehydratase: FJ695_20835.
* D-Mannose 1-phosphate <=> GDP-mannose. GTP + D-Mannose 1-phosphate <=> Diphosphate + GDP-mannose (R00885, EC 2.7.7.13). Catalysed by mannose-1-phosphate guanylyltransferase / mannose-6-phosphate isomerase: FJ695_20605.
* D-Glucose 1-phosphate <=> UDP-glucose. UTP + D-Glucose 1-phosphate <=> Diphosphate + UDP-glucose (R00289, EC 2.7.7.9). Catalysed by UTP--glucose-1-phosphate uridylyltransferase: galU (FJ695_18330).
* N-Acetyl-alpha-D-glucosamine 1-phosphate => UDP-N-acetyl-alpha-D-glucosamine. UTP + N-Acetyl-alpha-D-glucosamine 1-phosphate <=> Diphosphate + UDP-N-acetyl-alpha-D-glucosamine (R00416, EC 2.7.7.23). Catalysed by bifunctional UDP-N-acetylglucosamine pyrophosphorylase / glucosamine-1-phosphate N-acetyltransferase: glmU (FJ695_19050).

[Other genes on the map]
* FJ695_03090: NAD-dependent epimerase/dehydratase family protein [K01784; EC 5.1.3.2]
* FJ695_23295: SDR family oxidoreductase [K01784; EC 5.1.3.2]
* galE (FJ695_24135): UDP-glucose 4-epimerase GalE [K01784; EC 5.1.3.2]
* FJ695_03215: NAD-dependent epimerase/dehydratase family protein [K08679; EC 5.1.3.6]

This pathway is O-Antigen nucleotide sugar biosynthesis - Labrenzia sp. PHM005.
KEGG pathway labp00541
Class: Metabolism > Glycan biosynthesis and metabolism

[Modules complete in this genome]
* dTDP-L-Rha biosynthesis, Glc-1P => dTDP-L-Rha (M00793)
* UDP-ManNAcA biosynthesis, UDP-GlcNAc => UDP-ManNAcA (M01014)
